glutathione-mediated detoxification I in an organism or community that the file does not name
Subsystem of L_lactis_NZ9000 (DriesClose/Validation-PaRMMoSaHN), a genome-scale metabolic model of an organism or community that the file does not name. It holds 7 reactions and 3 genes.

1. L-Cysteine hydrogen-sulfide-lyase (deaminating; pyruvate-forming), EC 4.4.1.1, 4.2.1.15
   H2O + L-Cysteine => H+ + Pyruvate + NH3 + H2S  (cytosol)
   Genes: KDHFCO_00490 or KDHFCO_09215 or KDHFCO_11355

2. L-Cystine L-Cysteine-lyase (deaminating), EC 4.4.1.1, 4.2.1.15
   H2O + L-Cystine <=> Pyruvate + NH3 + Thiocysteine  (cytosol)
   Genes: KDHFCO_00490 or KDHFCO_09215 or KDHFCO_11355

3. Cystathionine L-homocysteine-lyase (deaminating), EC 4.4.1.13, 4.4.1.6, 4.4.1.8
   H2O + Cystathionine => Pyruvate + NH3 + Homocysteine  (cytosol)
   Genes: KDHFCO_00490 or KDHFCO_09215

4. Selenocystathionine L-homocysteine-lyase (deaminating), EC 4.4.1.13, 4.4.1.6, 4.4.1.8
   H2O + Selenocystathionine => Pyruvate + NH3 + Selenohomocysteine  (cytosol)
   Genes: KDHFCO_00490 or KDHFCO_09215

5. S-Alkyl-L-cysteine alkylthiol-lyase (deaminating), EC 4.4.1.13, 4.4.1.6, 4.4.1.8
   H2O + H+ + S-Alkyl-L-cysteine => Pyruvate + NH3 + Alkyl thiol  (cytosol)
   Genes: KDHFCO_00490 or KDHFCO_09215

6. RS-CH2-CH(NH3+)COO- thiol-lyase (deaminating), EC 4.4.1.13, 4.4.1.6, 4.4.1.8
   H2O + H+ + S-Aryl-L-cysteine => Pyruvate + NH3 + RSH  (cytosol)
   Genes: KDHFCO_00490 or KDHFCO_09215

7. L-cystathionine L-homocysteine-lyase (deaminating; pyruvate-forming), EC 4.4.1.13, 4.4.1.6, 4.4.1.8
   H2O + (2R)-2-azaniumyl-4-{[(2R)-2-azaniumyl-2-carboxylatoethyl]sulfanyl}butanoate => Pyruvate + NH3 + Homocysteine  (cytosol)
   Genes: KDHFCO_00490 or KDHFCO_09215